Mus musculus (SchroederLabWSU/ecMMU1868-TPS): Inositol phosphate metabolism (part 1 of 2)
Organism: Mus musculus
253 reactions and 87 genes.

1. Myo Inositol 1 phosphate synthase (MI1PS), EC 5.5.1.4
   D-Glucose 6-Phosphate + 1.76308 prot_Q9JHU9 -> 1D-Myo-Inositol 1-Phosphate  (cytoplasm)
   Genes: Isyna1

2. Myo-inositol 1-phosphatase (MI1PP_EXP_1), EC 3.1.3.25
   H2O + 1D-Myo-Inositol 1-Phosphate + 17.6134 prot_O55023 -> Myo-Inositol + Orthophosphate  (cytoplasm)
   Genes: Impa1

3. Myo-Inositol:oxygen oxidoreductase (INOSTO), EC 1.13.99.1
   Myo-Inositol + Oxygen + 50.34 prot_Q9QXN5 -> D-Glucuronate + H2O + H+  (cytoplasm)
   Genes: Miox

4. Myo-inositol 1-phosphatase (MI1PP_EXP_2), EC 3.1.3.25
   H2O + 1D-Myo-Inositol 1-Phosphate + 18.3542 prot_Q91UZ5 -> Myo-Inositol + Orthophosphate  (cytoplasm)
   Genes: Impa2

5. Myo-inositol 1-phosphatase (MI1PP_EXP_3), EC 3.1.3.25
   H2O + 1D-Myo-Inositol 1-Phosphate + 0.472242 prot_Q8C489 -> Myo-Inositol + Orthophosphate  (cytoplasm)
   Genes: Mtmr1

6. Myo-inositol 1-phosphatase (MI1PP_EXP_4), EC 3.1.3.25
   H2O + 1D-Myo-Inositol 1-Phosphate + 0.0609626 prot_B8JJF6 -> Myo-Inositol + Orthophosphate  (cytoplasm)
   Genes: Mtmr2

7. 1D-myo-inositol-3-phosphate lyase (isomerizing) (MI3PS), EC 5.5.1.4
   D-Glucose 6-Phosphate + 1.76308 prot_Q9JHU9 -> 1D-Myo-Inositol 3-Phosphate  (cytoplasm)
   Genes: Isyna1

8. 1D-myo-Inositol 3-phosphate phosphohydrolase (MI3PP_EXP_1), EC 3.1.3.25
   H2O + 1D-Myo-Inositol 3-Phosphate + 17.6134 prot_O55023 -> Myo-Inositol + Orthophosphate  (cytoplasm)
   Genes: Impa1

9. 1D-myo-Inositol 3-phosphate phosphohydrolase (MI3PP_EXP_2), EC 3.1.3.25
   H2O + 1D-Myo-Inositol 3-Phosphate + 18.3542 prot_Q91UZ5 -> Myo-Inositol + Orthophosphate  (cytoplasm)
   Genes: Impa2

10. 5-diphosphoinositol-1,2,3,4,6-pentakisphosphate diphosphohydrolase, nuclear (PMI12346PHn_EXP_1), EC 3.6.1.52
   H2O [nucleus] + 5-Diphosphoinositol Pentakisphosphate [nucleus] + 478.185 prot_Q80V72 [cytoplasm] -> H+ [nucleus] + Myo-Inositol Hexakisphosphate [nucleus] + Orthophosphate [nucleus]
   Genes: Ip6k2

11. 5-diphosphoinositol-1,2,3,4,6-pentakisphosphate diphosphohydrolase, nuclear (PMI12346PHn_EXP_2), EC 3.6.1.52
   H2O [nucleus] + 5-Diphosphoinositol Pentakisphosphate [nucleus] + 456.546 prot_Q6PD10 [cytoplasm] -> H+ [nucleus] + Myo-Inositol Hexakisphosphate [nucleus] + Orthophosphate [nucleus]
   Genes: Ip6k1

12. 5-diphosphoinositol-1,2,3,4,6-pentakisphosphate diphosphohydrolase, nuclear (PMI12346PHn_EXP_3), EC 3.6.1.52
   H2O [nucleus] + 5-Diphosphoinositol Pentakisphosphate [nucleus] + 411.278 prot_Q8BWD2 [cytoplasm] -> H+ [nucleus] + Myo-Inositol Hexakisphosphate [nucleus] + Orthophosphate [nucleus]
   Genes: Ip6k3

13. HMR 6545 (HMR_6545_EXP_1)
   H2O + 1-Phosphatidyl-1D-Myo-Inositol 3,5-Bisphosphate + 0.630888 prot_I6L9A6 -> 1-Phosphatidyl-1D-Myo-Inositol 3-Phosphate + Orthophosphate  (cytoplasm)
   Genes: Mtmr7

14. Phosphatidylinositol 3-phosphate 4-kinase (PI3P4K_EXP_1)
   ATP + 1-Phosphatidyl-1D-Myo-Inositol 3-Phosphate + 4.31949 prot_A0A494BBQ4 -> ADP + H+ + 1-Phosphatidyl-1D-Myo-Inositol 3,4-Bisphosphate  (cytoplasm)
   Genes: Pi4k2a

15. 1-Phosphatidyl-1D-Myo-Inositol-3, 4-Bisphosphate 4-Phosphohydrolase (HMR_6549_EXP_1)
   H2O + 1-Phosphatidyl-1D-Myo-Inositol 3,4-Bisphosphate + 1.02226 prot_A0A0A6YXS5 -> 1-Phosphatidyl-1D-Myo-Inositol 3-Phosphate + Orthophosphate  (cytoplasm)
   Genes: Inpp4a

16. Phosphatidylinositol 3-phosphate 4-kinase (PI3P4K_EXP_2)
   ATP + 1-Phosphatidyl-1D-Myo-Inositol 3-Phosphate + 23.2005 prot_A0A140T8I9 -> ADP + H+ + 1-Phosphatidyl-1D-Myo-Inositol 3,4-Bisphosphate  (cytoplasm)
   Genes: Pi4ka

17. 1-Phosphatidyl-1D-Myo-Inositol-3, 4-Bisphosphate 4-Phosphohydrolase (HMR_6549_EXP_2)
   H2O + 1-Phosphatidyl-1D-Myo-Inositol 3,4-Bisphosphate + 2.94097 prot_Q1A6V0 -> 1-Phosphatidyl-1D-Myo-Inositol 3-Phosphate + Orthophosphate  (cytoplasm)
   Genes: Inpp4b

18. Phosphatidylinositol 3-phosphate 4-kinase (PI3P4K_EXP_3)
   ATP + 1-Phosphatidyl-1D-Myo-Inositol 3-Phosphate + 4.05575 prot_D3YUY3 -> ADP + H+ + 1-Phosphatidyl-1D-Myo-Inositol 3,4-Bisphosphate  (cytoplasm)
   Genes: Pip5k1a

19. Phosphatidylinositol-3, 4, 5-Trisphosphate 3-Phosphatase (HMR_6550_EXP_1)
   H2O + 1-Phosphatidyl-1D-Myo-Inositol 3,4-Bisphosphate + 0.138872 prot_A0A1B0GS38 -> 1-Phosphatidyl-1D-Myo-Inositol 4-Phosphate + Orthophosphate  (cytoplasm)
   Genes: Tpte

20. Phosphatidylinositol 4-phosphate 3-kinase (PI4P3K_EXP_1)
   ATP + 1-Phosphatidyl-1D-Myo-Inositol 4-Phosphate + 5.20371 prot_P26450 + 2.35858 prot_Q3TNJ8 -> ADP + H+ + 1-Phosphatidyl-1D-Myo-Inositol 3,4-Bisphosphate  (cytoplasm)
   Genes: Pik3cb and Pik3r1

21. Phosphatidylinositol-3, 4, 5-Trisphosphate 3-Phosphatase (HMR_6550_EXP_2)
   H2O + 1-Phosphatidyl-1D-Myo-Inositol 3,4-Bisphosphate + 0.43463 prot_Q3UUT8 -> 1-Phosphatidyl-1D-Myo-Inositol 4-Phosphate + Orthophosphate  (cytoplasm)
   Genes: Pten

22. Phosphatidylinositol 4-phosphate 3-kinase (PI4P3K_EXP_10)
   ATP + 1-Phosphatidyl-1D-Myo-Inositol 4-Phosphate + 9.30933 prot_Q8C1V0 -> ADP + H+ + 1-Phosphatidyl-1D-Myo-Inositol 3,4-Bisphosphate  (cytoplasm)
   Genes: Pik3c2g

23. Phosphatidylinositol 3,4-bisphosphate 5-kinase (PI34P5K_EXP_1)
   ATP + 1-Phosphatidyl-1D-Myo-Inositol 3,4-Bisphosphate + 4.05575 prot_D3YUY3 -> ADP + H+ + 1-Phosphatidyl-1D-Myo-Inositol 3,4,5-Trisphosphate  (cytoplasm)
   Genes: Pip5k1a

24. Phosphatidylinositol-3, 4, 5-Trisphosphate 3-Phosphatase (HMR_6558_EXP_1)
   H2O + 1-Phosphatidyl-1D-Myo-Inositol 3,4,5-Trisphosphate + 0.00570986 prot_A0A1B0GS38 -> 1-Phosphatidyl-1D-Myo-Inositol 3,5-Bisphosphate + Orthophosphate  (cytoplasm)
   Genes: Tpte

25. HMR 6545 (HMR_6545_EXP_10)
   H2O + 1-Phosphatidyl-1D-Myo-Inositol 3,5-Bisphosphate + 5.34167 prot_Q9JM14 -> 1-Phosphatidyl-1D-Myo-Inositol 3-Phosphate + Orthophosphate  (cytoplasm)
   Genes: Nt5c

26. Phosphatidylinositol 3-phosphate 4-kinase (PI3P4K_EXP_4)
   ATP + 1-Phosphatidyl-1D-Myo-Inositol 3-Phosphate + 5.53231 prot_F8WHW6 -> ADP + H+ + 1-Phosphatidyl-1D-Myo-Inositol 3,4-Bisphosphate  (cytoplasm)
   Genes: Pip5k1c

27. Phosphatidylinositol 3,4-bisphosphate 5-kinase (PI34P5K_EXP_2)
   ATP + 1-Phosphatidyl-1D-Myo-Inositol 3,4-Bisphosphate + 5.53231 prot_F8WHW6 -> ADP + H+ + 1-Phosphatidyl-1D-Myo-Inositol 3,4,5-Trisphosphate  (cytoplasm)
   Genes: Pip5k1c

28. Phosphatidylinositol-3, 4, 5-Trisphosphate 3-Phosphatase (HMR_6558_EXP_2)
   H2O + 1-Phosphatidyl-1D-Myo-Inositol 3,4,5-Trisphosphate + 0.181947 prot_Q3UUT8 -> 1-Phosphatidyl-1D-Myo-Inositol 3,5-Bisphosphate + Orthophosphate  (cytoplasm)
   Genes: Pten

29. HMR 6545 (HMR_6545_EXP_11)
   H2O + 1-Phosphatidyl-1D-Myo-Inositol 3,5-Bisphosphate + 8.33704 prot_Q3U4P6 -> 1-Phosphatidyl-1D-Myo-Inositol 3-Phosphate + Orthophosphate  (cytoplasm)
   Genes: Sgpp1

30. Phosphatidylinositol 3-phosphate 4-kinase (PI3P4K_EXP_5)
   ATP + 1-Phosphatidyl-1D-Myo-Inositol 3-Phosphate + 4.45443 prot_P70181 -> ADP + H+ + 1-Phosphatidyl-1D-Myo-Inositol 3,4-Bisphosphate  (cytoplasm)
   Genes: Pip5k1b

31. Phosphatidylinositol 3,4-bisphosphate 5-kinase (PI34P5K_EXP_3)
   ATP + 1-Phosphatidyl-1D-Myo-Inositol 3,4-Bisphosphate + 4.45443 prot_P70181 -> ADP + H+ + 1-Phosphatidyl-1D-Myo-Inositol 3,4,5-Trisphosphate  (cytoplasm)
   Genes: Pip5k1b

32. Phosphatidylinositol-3,4,5-trisphosphate 3-phosphatase (PI345P3P)
   H2O + 1-Phosphatidyl-1D-Myo-Inositol 3,4,5-Trisphosphate + 0.181947 prot_Q3UUT8 -> Phosphatidylinositol 4,5-Bisphosphate + Orthophosphate  (cytoplasm)
   Genes: Pten

33. Phosphatidylinositol 4,5-bisphosphate 3-kinase (PI45P3K_EXP_1)
   ATP + Phosphatidylinositol 4,5-Bisphosphate + 3.89424 prot_P26450 + 1.76506 prot_Q3TNJ8 -> ADP + H+ + 1-Phosphatidyl-1D-Myo-Inositol 3,4,5-Trisphosphate  (cytoplasm)
   Genes: Pik3cb and Pik3r1

34. Phosphatidylinositol-3,4,5-trisphosphate 5-phosphatase (PI345P5P_EXP_1)
   H2O + 1-Phosphatidyl-1D-Myo-Inositol 3,4,5-Trisphosphate + 0.626035 prot_A0A0A0MQG5 -> 1-Phosphatidyl-1D-Myo-Inositol 3,4-Bisphosphate + Orthophosphate  (cytoplasm)
   Genes: Inpp5b

35. Phosphatidylinositol-3,4,5-trisphosphate 5-phosphatase (PI345P5P_EXP_2)
   H2O + 1-Phosphatidyl-1D-Myo-Inositol 3,4,5-Trisphosphate + 0.0460488 prot_D3Z3P9 -> 1-Phosphatidyl-1D-Myo-Inositol 3,4-Bisphosphate + Orthophosphate  (cytoplasm)
   Genes: Inpp5j

36. Phosphatidylinositol-3,4,5-trisphosphate 5-phosphatase (PI345P5P_EXP_3)
   H2O + 1-Phosphatidyl-1D-Myo-Inositol 3,4,5-Trisphosphate + 80.8458 prot_E9Q752 -> 1-Phosphatidyl-1D-Myo-Inositol 3,4-Bisphosphate + Orthophosphate  (cytoplasm)
   Genes: Inpp5d

37. Phosphatidylinositol-3,4,5-trisphosphate 5-phosphatase (PI345P5P_EXP_4)
   H2O + 1-Phosphatidyl-1D-Myo-Inositol 3,4,5-Trisphosphate + 7.78466 prot_A0A1B0GR64 -> 1-Phosphatidyl-1D-Myo-Inositol 3,4-Bisphosphate + Orthophosphate  (cytoplasm)
   Genes: Inppl1

38. Phosphatidylinositol-3,4,5-trisphosphate 5-phosphatase (PI345P5P_EXP_5)
   H2O + 1-Phosphatidyl-1D-Myo-Inositol 3,4,5-Trisphosphate + 579.966 prot_Q2VTA1 -> 1-Phosphatidyl-1D-Myo-Inositol 3,4-Bisphosphate + Orthophosphate  (cytoplasm)
   Genes: Synj2

39. Phosphatidylinositol-3,4,5-trisphosphate 5-phosphatase (PI345P5P_EXP_6)
   H2O + 1-Phosphatidyl-1D-Myo-Inositol 3,4,5-Trisphosphate + 8.38541 prot_F6X9A4 -> 1-Phosphatidyl-1D-Myo-Inositol 3,4-Bisphosphate + Orthophosphate  (cytoplasm)
   Genes: Inpp5e

40. Phosphatidylinositol-3,4,5-trisphosphate 5-phosphatase (PI345P5P_EXP_7)
   H2O + 1-Phosphatidyl-1D-Myo-Inositol 3,4,5-Trisphosphate + 4.7598 prot_A0A338P6C7 -> 1-Phosphatidyl-1D-Myo-Inositol 3,4-Bisphosphate + Orthophosphate  (cytoplasm)
   Genes: Synj1

41. Phosphatidylinositol-3,4,5-trisphosphate 5-phosphatase (PI345P5P_EXP_8)
   H2O + 1-Phosphatidyl-1D-Myo-Inositol 3,4,5-Trisphosphate + 0.0389069 prot_Q7TNC9 -> 1-Phosphatidyl-1D-Myo-Inositol 3,4-Bisphosphate + Orthophosphate  (cytoplasm)
   Genes: Inpp5a

42. Phosphatidylinositol 4,5-bisphosphate 3-kinase (PI45P3K_EXP_10)
   ATP + Phosphatidylinositol 4,5-Bisphosphate + 191212 prot_D3YY41 + 144995 prot_P26450 -> ADP + H+ + 1-Phosphatidyl-1D-Myo-Inositol 3,4,5-Trisphosphate  (cytoplasm)
   Genes: Pik3ca and Pik3r1

43. Phosphatidylinositol 4,5-bisphosphate 3-kinase (PI45P3K_EXP_11)
   ATP + Phosphatidylinositol 4,5-Bisphosphate + 191212 prot_D3YY41 + 94572.9 prot_Q64143 -> ADP + H+ + 1-Phosphatidyl-1D-Myo-Inositol 3,4,5-Trisphosphate  (cytoplasm)
   Genes: Pik3ca and Pik3r3

44. Phosphatidylinositol 4,5-bisphosphate 3-kinase (PI45P3K_EXP_12)
   ATP + Phosphatidylinositol 4,5-Bisphosphate + 1.76506 prot_Q3TNJ8 + 2.54002 prot_Q64143 -> ADP + H+ + 1-Phosphatidyl-1D-Myo-Inositol 3,4,5-Trisphosphate  (cytoplasm)
   Genes: Pik3cb and Pik3r3

45. Phosphatidylinositol 4,5-bisphosphate 3-kinase (PI45P3K_EXP_13)
   ATP + Phosphatidylinositol 4,5-Bisphosphate + 41.8951 prot_B0QZL5 + 28.5144 prot_O08908 -> ADP + H+ + 1-Phosphatidyl-1D-Myo-Inositol 3,4,5-Trisphosphate  (cytoplasm)
   Genes: Pik3cd and Pik3r2

46. Phosphatidylinositol 4,5-bisphosphate 3-kinase (PI45P3K_EXP_14)
   ATP + Phosphatidylinositol 4,5-Bisphosphate + 3.89424 prot_P26450 + 1.76506 prot_Q3TNJ8 -> ADP + H+ + 1-Phosphatidyl-1D-Myo-Inositol 3,4,5-Trisphosphate  (cytoplasm)
   Genes: Pik3r1 and Pik3cb

47. Phosphatidylinositol 4,5-bisphosphate 3-kinase (PI45P3K_EXP_2)
   ATP + Phosphatidylinositol 4,5-Bisphosphate + 41.8951 prot_B0QZL5 + 19.1137 prot_Q64143 -> ADP + H+ + 1-Phosphatidyl-1D-Myo-Inositol 3,4,5-Trisphosphate  (cytoplasm)
   Genes: Pik3cd and Pik3r3

48. Phosphatidylinositol 4,5-bisphosphate 3-kinase (PI45P3K_EXP_3)
   ATP + Phosphatidylinositol 4,5-Bisphosphate + 191212 prot_D3YY41 + 141087 prot_O08908 -> ADP + H+ + 1-Phosphatidyl-1D-Myo-Inositol 3,4,5-Trisphosphate  (cytoplasm)
   Genes: Pik3r2 and Pik3ca

49. Phosphatidylinositol 4,5-bisphosphate 3-kinase (PI45P3K_EXP_4)
   ATP + Phosphatidylinositol 4,5-Bisphosphate + 41.8951 prot_B0QZL5 + 29.3042 prot_P26450 -> ADP + H+ + 1-Phosphatidyl-1D-Myo-Inositol 3,4,5-Trisphosphate  (cytoplasm)
   Genes: Pik3cd and Pik3r1

50. Phosphatidylinositol 4,5-bisphosphate 3-kinase (PI45P3K_EXP_5)
   ATP + Phosphatidylinositol 4,5-Bisphosphate + 3.78928 prot_O08908 + 1.76506 prot_Q3TNJ8 -> ADP + H+ + 1-Phosphatidyl-1D-Myo-Inositol 3,4,5-Trisphosphate  (cytoplasm)
   Genes: Pik3r2 and Pik3cb

51. Phosphatidylinositol 4,5-bisphosphate 3-kinase (PI45P3K_EXP_6)
   ATP + Phosphatidylinositol 4,5-Bisphosphate + 191212 prot_D3YY41 + 144995 prot_P26450 -> ADP + H+ + 1-Phosphatidyl-1D-Myo-Inositol 3,4,5-Trisphosphate  (cytoplasm)
   Genes: Pik3r1 and Pik3ca

52. Phosphatidylinositol 4,5-bisphosphate 3-kinase (PI45P3K_EXP_7)
   ATP + Phosphatidylinositol 4,5-Bisphosphate + 0.124853 prot_B7ZNZ7 + 0.463482 prot_Q8C5Q7 -> ADP + H+ + 1-Phosphatidyl-1D-Myo-Inositol 3,4,5-Trisphosphate  (cytoplasm)
   Genes: Hcst and Pik3cg

53. Phosphatidylinositol 4,5-bisphosphate 3-kinase (PI45P3K_EXP_8)
   ATP + Phosphatidylinositol 4,5-Bisphosphate + 1.51597 prot_A1A4T4 + 0.463482 prot_Q8C5Q7 -> ADP + H+ + 1-Phosphatidyl-1D-Myo-Inositol 3,4,5-Trisphosphate  (cytoplasm)
   Genes: Pik3r5 and Pik3cg

54. Phosphatidylinositol 4,5-bisphosphate 3-kinase (PI45P3K_EXP_9)
   ATP + Phosphatidylinositol 4,5-Bisphosphate + 41.8951 prot_B0QZL5 + 29.3042 prot_P26450 -> ADP + H+ + 1-Phosphatidyl-1D-Myo-Inositol 3,4,5-Trisphosphate  (cytoplasm)
   Genes: Pik3r1 and Pik3cd

55. Phosphatidylinositol-4,5-bisphosphate 4-phosphatase (PI45P4P)
   H2O + Phosphatidylinositol 4,5-Bisphosphate + 0.910841 prot_standard -> 1-Phosphatidyl-1D-Myo-Inositol 5-Phosphate + Orthophosphate  (cytoplasm)

56. Phosphatidylinositol-3, 4, 5-Trisphosphate 3-Phosphatase (HMR_6583_EXP_1)
   H2O + 1-Phosphatidyl-1D-Myo-Inositol 5-Phosphate + 0.138872 prot_A0A1B0GS38 -> 1-Phosphatidyl-1D-Myo-Inositol + Orthophosphate  (cytoplasm)
   Genes: Tpte

57. Phosphatidylinositol 3-kinase (PIK3_EXP_1)
   ATP + 1-Phosphatidyl-1D-Myo-Inositol + 52.7391 prot_P26450 + 23.9039 prot_Q3TNJ8 -> ADP + H+ + 1-Phosphatidyl-1D-Myo-Inositol 3-Phosphate  (cytoplasm)
   Genes: Pik3r1 and Pik3cb

58. Phosphatidylinositol 3-phosphate 4-kinase (PI3P4K_EXP_6)
   ATP + 1-Phosphatidyl-1D-Myo-Inositol 3-Phosphate + 1.86613 prot_Q6PB48 -> ADP + H+ + 1-Phosphatidyl-1D-Myo-Inositol 3,4-Bisphosphate  (cytoplasm)
   Genes: Pi4kb

59. Phosphatidylinositol 3-phosphate 5-kinase (PI3P5K_EXP_1)
   ATP + 1-Phosphatidyl-1D-Myo-Inositol 3-Phosphate + 4.05575 prot_D3YUY3 -> ADP + H+ + 1-Phosphatidyl-1D-Myo-Inositol 3,5-Bisphosphate  (cytoplasm)
   Genes: Pip5k1a

60. HMR 6545 (HMR_6545_EXP_12)
   H2O + 1-Phosphatidyl-1D-Myo-Inositol 3,5-Bisphosphate + 12.2252 prot_Q8BG15 -> 1-Phosphatidyl-1D-Myo-Inositol 3-Phosphate + Orthophosphate  (cytoplasm)
   Genes: Ctdspl2

61. Phosphatidylinositol 3-phosphate 5-kinase (PI3P5K_EXP_2)
   ATP + 1-Phosphatidyl-1D-Myo-Inositol 3-Phosphate + 5.53231 prot_F8WHW6 -> ADP + H+ + 1-Phosphatidyl-1D-Myo-Inositol 3,5-Bisphosphate  (cytoplasm)
   Genes: Pip5k1c

62. HMR 6545 (HMR_6545_EXP_13)
   H2O + 1-Phosphatidyl-1D-Myo-Inositol 3,5-Bisphosphate + 1.41386 prot_Q8BY76 -> 1-Phosphatidyl-1D-Myo-Inositol 3-Phosphate + Orthophosphate  (cytoplasm)
   Genes: Ptprq

63. Phosphatidylinositol 3-phosphate 5-kinase (PI3P5K_EXP_3)
   ATP + 1-Phosphatidyl-1D-Myo-Inositol 3-Phosphate + 4.45443 prot_P70181 -> ADP + H+ + 1-Phosphatidyl-1D-Myo-Inositol 3,5-Bisphosphate  (cytoplasm)
   Genes: Pip5k1b

64. HMR 6545 (HMR_6545_EXP_14)
   H2O + 1-Phosphatidyl-1D-Myo-Inositol 3,5-Bisphosphate + 123.105 prot_A0A0J9YUX2 -> 1-Phosphatidyl-1D-Myo-Inositol 3-Phosphate + Orthophosphate  (cytoplasm)
   Genes: Dusp11

65. HMR 6545 (HMR_6545_EXP_15)
   H2O + 1-Phosphatidyl-1D-Myo-Inositol 3,5-Bisphosphate + 0.146702 prot_C9K102 -> 1-Phosphatidyl-1D-Myo-Inositol 3-Phosphate + Orthophosphate  (cytoplasm)
   Genes: Ptpdc1

66. HMR 6545 (HMR_6545_EXP_16)
   H2O + 1-Phosphatidyl-1D-Myo-Inositol 3,5-Bisphosphate + 0.347569 prot_Q91WB2 -> 1-Phosphatidyl-1D-Myo-Inositol 3-Phosphate + Orthophosphate  (cytoplasm)
   Genes: Plpp7

67. HMR 6545 (HMR_6545_EXP_17)
   H2O + 1-Phosphatidyl-1D-Myo-Inositol 3,5-Bisphosphate + 9.31667 prot_Q810K3 -> 1-Phosphatidyl-1D-Myo-Inositol 3-Phosphate + Orthophosphate  (cytoplasm)
   Genes: Sgpp2

68. HMR 6545 (HMR_6545_EXP_18)
   H2O + 1-Phosphatidyl-1D-Myo-Inositol 3,5-Bisphosphate + 0.0981405 prot_A0A0N4SV39 -> 1-Phosphatidyl-1D-Myo-Inositol 3-Phosphate + Orthophosphate  (cytoplasm)
   Genes: Mtmr14

69. HMR 6545 (HMR_6545_EXP_19)
   H2O + 1-Phosphatidyl-1D-Myo-Inositol 3,5-Bisphosphate + 0.786586 prot_A0A1B0GR64 -> 1-Phosphatidyl-1D-Myo-Inositol 3-Phosphate + Orthophosphate  (cytoplasm)
   Genes: Inppl1

70. HMR 6545 (HMR_6545_EXP_2)
   H2O + 1-Phosphatidyl-1D-Myo-Inositol 3,5-Bisphosphate + 0.216003 prot_Q9DAK9 -> 1-Phosphatidyl-1D-Myo-Inositol 3-Phosphate + Orthophosphate  (cytoplasm)
   Genes: Phpt1

71. HMR 6545 (HMR_6545_EXP_20)
   H2O + 1-Phosphatidyl-1D-Myo-Inositol 3,5-Bisphosphate + 0.566861 prot_A2AIW9 -> 1-Phosphatidyl-1D-Myo-Inositol 3-Phosphate + Orthophosphate  (cytoplasm)
   Genes: Pmpca

72. HMR 6545 (HMR_6545_EXP_21)
   H2O + 1-Phosphatidyl-1D-Myo-Inositol 3,5-Bisphosphate + 0.15764 prot_A0A0J9YU13 -> 1-Phosphatidyl-1D-Myo-Inositol 3-Phosphate + Orthophosphate  (cytoplasm)
   Genes: Inpp5f

73. HMR 6545 (HMR_6545_EXP_22)
   H2O + 1-Phosphatidyl-1D-Myo-Inositol 3,5-Bisphosphate + 5.92639 prot_Q8VCE6 -> 1-Phosphatidyl-1D-Myo-Inositol 3-Phosphate + Orthophosphate  (cytoplasm)
   Genes: Nt5m

74. HMR 6545 (HMR_6545_EXP_23)
   H2O + 1-Phosphatidyl-1D-Myo-Inositol 3,5-Bisphosphate + 0.383382 prot_Q9D4F2 -> 1-Phosphatidyl-1D-Myo-Inositol 3-Phosphate + Orthophosphate  (cytoplasm)
   Genes: Plpp6

75. HMR 6545 (HMR_6545_EXP_24)
   H2O + 1-Phosphatidyl-1D-Myo-Inositol 3,5-Bisphosphate + 16.0843 prot_A0A5F8MPK9 -> 1-Phosphatidyl-1D-Myo-Inositol 3-Phosphate + Orthophosphate  (cytoplasm)
   Genes: Sacm1l

76. HMR 6545 (HMR_6545_EXP_25)
   H2O + 1-Phosphatidyl-1D-Myo-Inositol 3,5-Bisphosphate + 0.0200065 prot_Q9D967 -> 1-Phosphatidyl-1D-Myo-Inositol 3-Phosphate + Orthophosphate  (cytoplasm)
   Genes: Mdp1

77. HMR 6545 (HMR_6545_EXP_3)
   H2O + 1-Phosphatidyl-1D-Myo-Inositol 3,5-Bisphosphate + 0.166601 prot_Q8C489 -> 1-Phosphatidyl-1D-Myo-Inositol 3-Phosphate + Orthophosphate  (cytoplasm)
   Genes: Mtmr1

78. HMR 6545 (HMR_6545_EXP_4)
   H2O + 1-Phosphatidyl-1D-Myo-Inositol 3,5-Bisphosphate + 0.100211 prot_B8JJF6 -> 1-Phosphatidyl-1D-Myo-Inositol 3-Phosphate + Orthophosphate  (cytoplasm)
   Genes: Mtmr2

79. HMR 6545 (HMR_6545_EXP_5)
   H2O + 1-Phosphatidyl-1D-Myo-Inositol 3,5-Bisphosphate + 16.4197 prot_Q8VE11 -> 1-Phosphatidyl-1D-Myo-Inositol 3-Phosphate + Orthophosphate  (cytoplasm)
   Genes: Mtmr6

80. HMR 6545 (HMR_6545_EXP_6)
   H2O + 1-Phosphatidyl-1D-Myo-Inositol 3,5-Bisphosphate + 1.76687 prot_A0A2R8VHQ0 -> 1-Phosphatidyl-1D-Myo-Inositol 3-Phosphate + Orthophosphate  (cytoplasm)
   Genes: Tns2

81. HMR 6545 (HMR_6545_EXP_7)
   H2O + 1-Phosphatidyl-1D-Myo-Inositol 3,5-Bisphosphate + 14.6227 prot_Q3UHB1 -> 1-Phosphatidyl-1D-Myo-Inositol 3-Phosphate + Orthophosphate  (cytoplasm)
   Genes: Nt5dc3

82. HMR 6545 (HMR_6545_EXP_8)
   H2O + 1-Phosphatidyl-1D-Myo-Inositol 3,5-Bisphosphate + 756.855 prot_Q91WF7 -> 1-Phosphatidyl-1D-Myo-Inositol 3-Phosphate + Orthophosphate  (cytoplasm)
   Genes: Fig4

83. HMR 6545 (HMR_6545_EXP_9)
   H2O + 1-Phosphatidyl-1D-Myo-Inositol 3,5-Bisphosphate + 0.494317 prot_A0A5F8MPS1 -> 1-Phosphatidyl-1D-Myo-Inositol 3-Phosphate + Orthophosphate  (cytoplasm)
   Genes: Plppr5

84. 1-Phosphatidylinositol-4-Phosphate 5-Kinase (HMR_6595_EXP_1)
   ATP + 1-Phosphatidyl-1D-Myo-Inositol 3,5-Bisphosphate + 4.45443 prot_P70181 -> ADP + H+ + 1-Phosphatidyl-1D-Myo-Inositol 3,4,5-Trisphosphate  (cytoplasm)
   Genes: Pip5k1b

85. 1-Phosphatidylinositol-4-Phosphate 5-Kinase (HMR_6595_EXP_2)
   ATP + 1-Phosphatidyl-1D-Myo-Inositol 3,5-Bisphosphate + 4.05575 prot_D3YUY3 -> ADP + H+ + 1-Phosphatidyl-1D-Myo-Inositol 3,4,5-Trisphosphate  (cytoplasm)
   Genes: Pip5k1a

86. 1-Phosphatidylinositol-4-Phosphate 5-Kinase (HMR_6595_EXP_3)
   ATP + 1-Phosphatidyl-1D-Myo-Inositol 3,5-Bisphosphate + 3.31817 prot_Q6U7H8 -> ADP + H+ + 1-Phosphatidyl-1D-Myo-Inositol 3,4,5-Trisphosphate  (cytoplasm)
   Genes: Pip5kl1

87. 1-Phosphatidylinositol-4-Phosphate 5-Kinase (HMR_6595_EXP_4)
   ATP + 1-Phosphatidyl-1D-Myo-Inositol 3,5-Bisphosphate + 5.53231 prot_F8WHW6 -> ADP + H+ + 1-Phosphatidyl-1D-Myo-Inositol 3,4,5-Trisphosphate  (cytoplasm)
   Genes: Pip5k1c

88. Phosphatidylinositol 3-kinase (PIK3_EXP_10)
   ATP + 1-Phosphatidyl-1D-Myo-Inositol + 28.532 prot_Q8C1V0 -> ADP + H+ + 1-Phosphatidyl-1D-Myo-Inositol 3-Phosphate  (cytoplasm)
   Genes: Pik3c2g

89. Phosphatidylinositol 3-kinase (PIK3_EXP_11)
   ATP + 1-Phosphatidyl-1D-Myo-Inositol + 191212 prot_D3YY41 + 94572.9 prot_Q64143 -> ADP + H+ + 1-Phosphatidyl-1D-Myo-Inositol 3-Phosphate  (cytoplasm)
   Genes: Pik3ca and Pik3r3

90. Phosphatidylinositol 3-kinase (PIK3_EXP_12)
   ATP + 1-Phosphatidyl-1D-Myo-Inositol + 52.7391 prot_P26450 + 23.9039 prot_Q3TNJ8 -> ADP + H+ + 1-Phosphatidyl-1D-Myo-Inositol 3-Phosphate  (cytoplasm)
   Genes: Pik3cb and Pik3r1

91. Phosphatidylinositol 3-kinase (PIK3_EXP_13)
   ATP + 1-Phosphatidyl-1D-Myo-Inositol + 5.04234 prot_B7ZNZ7 + 18.7182 prot_Q8C5Q7 -> ADP + H+ + 1-Phosphatidyl-1D-Myo-Inositol 3-Phosphate  (cytoplasm)
   Genes: Hcst and Pik3cg

92. Phosphatidylinositol 3-kinase (PIK3_EXP_14)
   ATP + 1-Phosphatidyl-1D-Myo-Inositol + 23.9039 prot_Q3TNJ8 + 34.3991 prot_Q64143 -> ADP + H+ + 1-Phosphatidyl-1D-Myo-Inositol 3-Phosphate  (cytoplasm)
   Genes: Pik3cb and Pik3r3

93. Phosphatidylinositol 3-kinase (PIK3_EXP_15)
   ATP + 1-Phosphatidyl-1D-Myo-Inositol + 191212 prot_D3YY41 + 141087 prot_O08908 -> ADP + H+ + 1-Phosphatidyl-1D-Myo-Inositol 3-Phosphate  (cytoplasm)
   Genes: Pik3r2 and Pik3ca

94. Phosphatidylinositol 3-kinase (PIK3_EXP_16)
   ATP + 1-Phosphatidyl-1D-Myo-Inositol + 30.2467 prot_D3YZ98 -> ADP + H+ + 1-Phosphatidyl-1D-Myo-Inositol 3-Phosphate  (cytoplasm)
   Genes: Pik3c3

95. Phosphatidylinositol 3-kinase (PIK3_EXP_17)
   ATP + 1-Phosphatidyl-1D-Myo-Inositol + 41.8951 prot_B0QZL5 + 19.1137 prot_Q64143 -> ADP + H+ + 1-Phosphatidyl-1D-Myo-Inositol 3-Phosphate  (cytoplasm)
   Genes: Pik3cd and Pik3r3

96. Phosphatidylinositol 3-kinase (PIK3_EXP_18)
   ATP + 1-Phosphatidyl-1D-Myo-Inositol + 191212 prot_D3YY41 + 144995 prot_P26450 -> ADP + H+ + 1-Phosphatidyl-1D-Myo-Inositol 3-Phosphate  (cytoplasm)
   Genes: Pik3r1 and Pik3ca

97. Phosphatidylinositol 3-kinase (PIK3_EXP_2)
   ATP + 1-Phosphatidyl-1D-Myo-Inositol + 61.2242 prot_A1A4T4 + 18.7182 prot_Q8C5Q7 -> ADP + H+ + 1-Phosphatidyl-1D-Myo-Inositol 3-Phosphate  (cytoplasm)
   Genes: Pik3r5 and Pik3cg

98. Phosphatidylinositol 3-kinase (PIK3_EXP_3)
   ATP + 1-Phosphatidyl-1D-Myo-Inositol + 191212 prot_D3YY41 + 144995 prot_P26450 -> ADP + H+ + 1-Phosphatidyl-1D-Myo-Inositol 3-Phosphate  (cytoplasm)
   Genes: Pik3ca and Pik3r1

99. Phosphatidylinositol 3-kinase (PIK3_EXP_4)
   ATP + 1-Phosphatidyl-1D-Myo-Inositol + 41.8951 prot_B0QZL5 + 29.3042 prot_P26450 -> ADP + H+ + 1-Phosphatidyl-1D-Myo-Inositol 3-Phosphate  (cytoplasm)
   Genes: Pik3cd and Pik3r1

100. Phosphatidylinositol 3-kinase (PIK3_EXP_5)
   ATP + 1-Phosphatidyl-1D-Myo-Inositol + 16.7417 prot_A0A6I8MWY4 -> ADP + H+ + 1-Phosphatidyl-1D-Myo-Inositol 3-Phosphate  (cytoplasm)
   Genes: Pik3c2b

101. Phosphatidylinositol 3-kinase (PIK3_EXP_6)
   ATP + 1-Phosphatidyl-1D-Myo-Inositol + 4.13933 prot_Q3UWW7 -> ADP + H+ + 1-Phosphatidyl-1D-Myo-Inositol 3-Phosphate  (cytoplasm)
   Genes: Pik3c2a

102. Phosphatidylinositol 3-kinase (PIK3_EXP_7)
   ATP + 1-Phosphatidyl-1D-Myo-Inositol + 41.8951 prot_B0QZL5 + 28.5144 prot_O08908 -> ADP + H+ + 1-Phosphatidyl-1D-Myo-Inositol 3-Phosphate  (cytoplasm)
   Genes: Pik3cd and Pik3r2

103. Phosphatidylinositol 3-kinase (PIK3_EXP_8)
   ATP + 1-Phosphatidyl-1D-Myo-Inositol + 41.8951 prot_B0QZL5 + 29.3042 prot_P26450 -> ADP + H+ + 1-Phosphatidyl-1D-Myo-Inositol 3-Phosphate  (cytoplasm)
   Genes: Pik3r1 and Pik3cd

104. Phosphatidylinositol 3-kinase (PIK3_EXP_9)
   ATP + 1-Phosphatidyl-1D-Myo-Inositol + 51.3176 prot_O08908 + 23.9039 prot_Q3TNJ8 -> ADP + H+ + 1-Phosphatidyl-1D-Myo-Inositol 3-Phosphate  (cytoplasm)
   Genes: Pik3r2 and Pik3cb

105. Phosphatidylinositol 5-kinase (PIK5_EXP_1)
   ATP + 1-Phosphatidyl-1D-Myo-Inositol + 4.05575 prot_D3YUY3 -> ADP + H+ + 1-Phosphatidyl-1D-Myo-Inositol 5-Phosphate  (cytoplasm)
   Genes: Pip5k1a

106. Phosphatidylinositol-3, 4, 5-Trisphosphate 3-Phosphatase (HMR_6583_EXP_2)
   H2O + 1-Phosphatidyl-1D-Myo-Inositol 5-Phosphate + 0.43463 prot_Q3UUT8 -> 1-Phosphatidyl-1D-Myo-Inositol + Orthophosphate  (cytoplasm)
   Genes: Pten

107. Phosphatidylinositol 5-kinase (PIK5_EXP_2)
   ATP + 1-Phosphatidyl-1D-Myo-Inositol + 5.53231 prot_F8WHW6 -> ADP + H+ + 1-Phosphatidyl-1D-Myo-Inositol 5-Phosphate  (cytoplasm)
   Genes: Pip5k1c

108. Phosphatidylinositol-5-phosphate 3-kinase (PI5P3K_EXP_1)
   ATP + 1-Phosphatidyl-1D-Myo-Inositol 5-Phosphate + 52.7391 prot_P26450 + 23.9039 prot_Q3TNJ8 -> ADP + H+ + 1-Phosphatidyl-1D-Myo-Inositol 3,5-Bisphosphate  (cytoplasm)
   Genes: Pik3r1 and Pik3cb

109. Phosphatidylinositol-5-phosphate 3-kinase (PI5P3K_EXP_10)
   ATP + 1-Phosphatidyl-1D-Myo-Inositol 5-Phosphate + 191212 prot_D3YY41 + 144995 prot_P26450 -> ADP + H+ + 1-Phosphatidyl-1D-Myo-Inositol 3,5-Bisphosphate  (cytoplasm)
   Genes: Pik3ca and Pik3r1

110. Phosphatidylinositol-5-phosphate 3-kinase (PI5P3K_EXP_11)
   ATP + 1-Phosphatidyl-1D-Myo-Inositol 5-Phosphate + 28.532 prot_Q8C1V0 -> ADP + H+ + 1-Phosphatidyl-1D-Myo-Inositol 3,5-Bisphosphate  (cytoplasm)
   Genes: Pik3c2g

111. Phosphatidylinositol-5-phosphate 3-kinase (PI5P3K_EXP_12)
   ATP + 1-Phosphatidyl-1D-Myo-Inositol 5-Phosphate + 191212 prot_D3YY41 + 94572.9 prot_Q64143 -> ADP + H+ + 1-Phosphatidyl-1D-Myo-Inositol 3,5-Bisphosphate  (cytoplasm)
   Genes: Pik3ca and Pik3r3

112. Phosphatidylinositol-5-phosphate 3-kinase (PI5P3K_EXP_13)
   ATP + 1-Phosphatidyl-1D-Myo-Inositol 5-Phosphate + 52.7391 prot_P26450 + 23.9039 prot_Q3TNJ8 -> ADP + H+ + 1-Phosphatidyl-1D-Myo-Inositol 3,5-Bisphosphate  (cytoplasm)
   Genes: Pik3cb and Pik3r1

113. Phosphatidylinositol-5-phosphate 3-kinase (PI5P3K_EXP_14)
   ATP + 1-Phosphatidyl-1D-Myo-Inositol 5-Phosphate + 5.04234 prot_B7ZNZ7 + 18.7182 prot_Q8C5Q7 -> ADP + H+ + 1-Phosphatidyl-1D-Myo-Inositol 3,5-Bisphosphate  (cytoplasm)
   Genes: Hcst and Pik3cg

114. Phosphatidylinositol-5-phosphate 3-kinase (PI5P3K_EXP_15)
   ATP + 1-Phosphatidyl-1D-Myo-Inositol 5-Phosphate + 23.9039 prot_Q3TNJ8 + 34.3991 prot_Q64143 -> ADP + H+ + 1-Phosphatidyl-1D-Myo-Inositol 3,5-Bisphosphate  (cytoplasm)
   Genes: Pik3cb and Pik3r3

115. Phosphatidylinositol-5-phosphate 3-kinase (PI5P3K_EXP_16)
   ATP + 1-Phosphatidyl-1D-Myo-Inositol 5-Phosphate + 191212 prot_D3YY41 + 141087 prot_O08908 -> ADP + H+ + 1-Phosphatidyl-1D-Myo-Inositol 3,5-Bisphosphate  (cytoplasm)
   Genes: Pik3r2 and Pik3ca

116. Phosphatidylinositol-5-phosphate 3-kinase (PI5P3K_EXP_17)
   ATP + 1-Phosphatidyl-1D-Myo-Inositol 5-Phosphate + 30.2467 prot_D3YZ98 -> ADP + H+ + 1-Phosphatidyl-1D-Myo-Inositol 3,5-Bisphosphate  (cytoplasm)
   Genes: Pik3c3

117. Phosphatidylinositol-5-phosphate 3-kinase (PI5P3K_EXP_18)
   ATP + 1-Phosphatidyl-1D-Myo-Inositol 5-Phosphate + 41.8951 prot_B0QZL5 + 19.1137 prot_Q64143 -> ADP + H+ + 1-Phosphatidyl-1D-Myo-Inositol 3,5-Bisphosphate  (cytoplasm)
   Genes: Pik3cd and Pik3r3

118. Phosphatidylinositol-5-phosphate 3-kinase (PI5P3K_EXP_2)
   ATP + 1-Phosphatidyl-1D-Myo-Inositol 5-Phosphate + 61.2242 prot_A1A4T4 + 18.7182 prot_Q8C5Q7 -> ADP + H+ + 1-Phosphatidyl-1D-Myo-Inositol 3,5-Bisphosphate  (cytoplasm)
   Genes: Pik3r5 and Pik3cg

119. Phosphatidylinositol-5-phosphate 3-kinase (PI5P3K_EXP_3)
   ATP + 1-Phosphatidyl-1D-Myo-Inositol 5-Phosphate + 191212 prot_D3YY41 + 144995 prot_P26450 -> ADP + H+ + 1-Phosphatidyl-1D-Myo-Inositol 3,5-Bisphosphate  (cytoplasm)
   Genes: Pik3r1 and Pik3ca

120. Phosphatidylinositol-5-phosphate 3-kinase (PI5P3K_EXP_4)
   ATP + 1-Phosphatidyl-1D-Myo-Inositol 5-Phosphate + 41.8951 prot_B0QZL5 + 29.3042 prot_P26450 -> ADP + H+ + 1-Phosphatidyl-1D-Myo-Inositol 3,5-Bisphosphate  (cytoplasm)
   Genes: Pik3cd and Pik3r1

121. Phosphatidylinositol-5-phosphate 3-kinase (PI5P3K_EXP_5)
   ATP + 1-Phosphatidyl-1D-Myo-Inositol 5-Phosphate + 16.7417 prot_A0A6I8MWY4 -> ADP + H+ + 1-Phosphatidyl-1D-Myo-Inositol 3,5-Bisphosphate  (cytoplasm)
   Genes: Pik3c2b

122. Phosphatidylinositol-5-phosphate 3-kinase (PI5P3K_EXP_6)
   ATP + 1-Phosphatidyl-1D-Myo-Inositol 5-Phosphate + 4.13933 prot_Q3UWW7 -> ADP + H+ + 1-Phosphatidyl-1D-Myo-Inositol 3,5-Bisphosphate  (cytoplasm)
   Genes: Pik3c2a

123. Phosphatidylinositol-5-phosphate 3-kinase (PI5P3K_EXP_7)
   ATP + 1-Phosphatidyl-1D-Myo-Inositol 5-Phosphate + 41.8951 prot_B0QZL5 + 28.5144 prot_O08908 -> ADP + H+ + 1-Phosphatidyl-1D-Myo-Inositol 3,5-Bisphosphate  (cytoplasm)
   Genes: Pik3cd and Pik3r2

124. Phosphatidylinositol-5-phosphate 3-kinase (PI5P3K_EXP_8)
   ATP + 1-Phosphatidyl-1D-Myo-Inositol 5-Phosphate + 41.8951 prot_B0QZL5 + 29.3042 prot_P26450 -> ADP + H+ + 1-Phosphatidyl-1D-Myo-Inositol 3,5-Bisphosphate  (cytoplasm)
   Genes: Pik3r1 and Pik3cd

125. Phosphatidylinositol-5-phosphate 3-kinase (PI5P3K_EXP_9)
   ATP + 1-Phosphatidyl-1D-Myo-Inositol 5-Phosphate + 51.3176 prot_O08908 + 23.9039 prot_Q3TNJ8 -> ADP + H+ + 1-Phosphatidyl-1D-Myo-Inositol 3,5-Bisphosphate  (cytoplasm)
   Genes: Pik3r2 and Pik3cb

126. Phosphatidylinositol-5-phosphate 4-kinase (PI5P4K_EXP_1)
   ATP + 1-Phosphatidyl-1D-Myo-Inositol 5-Phosphate + 23.2005 prot_A0A140T8I9 -> ADP + H+ + Phosphatidylinositol 4,5-Bisphosphate  (cytoplasm)
   Genes: Pi4ka

127. Phosphatidylinositol-4,5-bisphosphate 5-phosphatase (PI45P5P_EXP_1)
   H2O + Phosphatidylinositol 4,5-Bisphosphate + 3.17182 prot_A0A338P6C7 -> 1-Phosphatidyl-1D-Myo-Inositol 4-Phosphate + Orthophosphate  (cytoplasm)
   Genes: Synj1

128. Phosphatidylinositol 4-phosphate 3-kinase (PI4P3K_EXP_11)
   ATP + 1-Phosphatidyl-1D-Myo-Inositol 4-Phosphate + 5.06345 prot_O08908 + 2.35858 prot_Q3TNJ8 -> ADP + H+ + 1-Phosphatidyl-1D-Myo-Inositol 3,4-Bisphosphate  (cytoplasm)
   Genes: Pik3r2 and Pik3cb

129. Phosphatidylinositol 4-phosphate 3-kinase (PI4P3K_EXP_12)
   ATP + 1-Phosphatidyl-1D-Myo-Inositol 4-Phosphate + 1.73331 prot_A1A4T4 + 0.52993 prot_Q8C5Q7 -> ADP + H+ + 1-Phosphatidyl-1D-Myo-Inositol 3,4-Bisphosphate  (cytoplasm)
   Genes: Pik3r5 and Pik3cg

130. Phosphatidylinositol 4-phosphate 3-kinase (PI4P3K_EXP_13)
   ATP + 1-Phosphatidyl-1D-Myo-Inositol 4-Phosphate + 41.8951 prot_B0QZL5 + 29.3042 prot_P26450 -> ADP + H+ + 1-Phosphatidyl-1D-Myo-Inositol 3,4-Bisphosphate  (cytoplasm)
   Genes: Pik3r1 and Pik3cd